# De Novo Triacylglycerol Biosynthesis TG(20:2(11Z,14Z)/18:1(11Z)/18:3(9Z,12Z,15Z)) (SMP0160230, PW161899)

Organism: Bos taurus
Category: Metabolite Pathway / Metabolic
Propagated by homology from SMP0034580

## Summary
A triglyceride (TG, triacylglycerol, TAG, or triacylglyceride) is an ester derived from glycerol and three fatty acids. Triglycerides are the main constituents of body fat in humans and other animals, as well as vegetable fat. They are also present in the blood to enable the bidirectional transference of adipose fat and blood glucose from the liver, and are a major component of human skin oils. (Wikipedia) De novo biosynthesis of triglycerides is also known as the phosphatidic acid pathway, and it is mainly associated with the liver and adipose tissue. All membrane-localized enzymes are coloured dark green in the image. First, dihydroxyacetone phosphate (or glycerone phosphate) from glycolysis is used by the cytosolic enzyme glycerol-3-phosphate dehydrogenase [NAD(+)] to synthesize sn-glycerol 3-phosphate. Second, the mitochondrial outer membrane enzyme glycerol-3-phosphate acyltransferase esterifies an acyl-group to the sn-1 position of sn-glycerol 3-phosphate to form 1-acyl-sn-glycerol 3-phosphate (lysophosphatidic acid or LPA). The next three steps are localized to the endoplasmic reticulum membrane. The enzyme 1-acyl-sn-glycerol-3-phosphate acyltransferase converts LPA into phosphatidic acid (1,2-diacyl-sn-glycerol 3-phosphate) by esterifying an acyl-group to the sn-2 position of the glycerol backbone. Next, magnesium-dependent phosphatidate phosphatase catalyzes the conversion of phosphatidic acid into diacylglycerol. Last, the enzyme diacylglycerol O-acyltransferase synthesizes triacylglycerol from diacylglycerol and a fatty acyl-CoA.

## Proteins
Glycerol-3-phosphate dehydrogenase [NAD(+)], cytoplasmic (GPD1, Q5EA88)

## Metabolites
cis-Vaccenoyl-CoA; Coenzyme A; DG(20:2(11Z,14Z)/18:1(11Z)/0:0); Dihydroxyacetone phosphate; Eicosadienoyl-CoA; Glycerol 3-phosphate; Hydrogen Ion; LysoPA(20:2(11Z,14Z)/0:0); NAD; NADH; PA(20:2(11Z,14Z)/18:1(11Z)); Phosphate; TG(20:2(11Z,14Z)/18:1(11Z)/18:3(9Z,12Z,15Z)); Water; α-Linolenoyl-CoA

## Reactions among these elements
1. Dihydroxyacetone phosphate + NADH => Glycerol 3-phosphate + NAD; catalysed by Glycerol-3-phosphate dehydrogenase [NAD(+)], cytoplasmic (GPD1)
2. Eicosadienoyl-CoA + Glycerol 3-phosphate => Coenzyme A + LysoPA(20:2(11Z,14Z)/0:0); catalysed by Glycerol-3-phosphate acyltransferase (GNPAT)
3. LysoPA(20:2(11Z,14Z)/0:0) + cis-Vaccenoyl-CoA => Coenzyme A + PA(20:2(11Z,14Z)/18:1(11Z)); catalysed by 1-Acyl-sn-glycerol-3-phosphate acyltransferase
4. PA(20:2(11Z,14Z)/18:1(11Z)) + Water => DG(20:2(11Z,14Z)/18:1(11Z)/0:0) + Phosphate; catalysed by Phosphatidate phosphatase
5. DG(20:2(11Z,14Z)/18:1(11Z)/0:0) + α-Linolenoyl-CoA => TG(20:2(11Z,14Z)/18:1(11Z)/18:3(9Z,12Z,15Z)) + Coenzyme A; catalysed by Diacylglycerol O-acyltransferase

## References
PMID 16305752, PMID 16276094, PMID 11860120, PMID 19393038, PMID 11827942, PMID 12077321